One subsystem of KBase model GCF_000397205.1, a genome-scale metabolic model of Pseudomonas protegens CHA0: 13 reactions and 31 genes.
The model file names no subsystems; reactions are grouped by the subsystem or pathway that their identifiers have in BiGG, VMH, KEGG or MetaCyc, so a group may be only a fragment of its pathway.

1. nitrite transport in via proton symport, reversible
   H+ [extracellular space] + Nitrite [extracellular space] <=> H+ [cytosol] + Nitrite [cytosol]
   Genes: PFLCHA0_RS09570 and PFLCHA0_RS07600

2. Cadmium-translocating P-type ATPase, EC 3.6.3.3, 3.6.3.46, 3.A.3.-.-
   H2O [cytosol] + ATP [cytosol] + Cd2+ [cytosol] => ADP [cytosol] + Phosphate [cytosol] + H+ [cytosol] + Cd2+ [extracellular space]
   Genes: PFLCHA0_RS03595 and PFLCHA0_RS29155

3. FMNH2-dependent monooxygenase (sulfoacetate)
   O2 + FMNH2 + Sulfoacetate => H2O + Glyoxalate + FMN + H+ + Sulfite  (cytosol)
   Genes: PFLCHA0_RS15985 and PFLCHA0_RS14820 and PFLCHA0_RS29375 and PFLCHA0_RS21080 and PFLCHA0_RS15955 and PFLCHA0_RS14835

4. phosphate-transporting ATPase, EC 3.6.3.27, 3.A.1.7.-, 7.3.2.1
   H2O [cytosol] + ATP [cytosol] + Phosphate [extracellular space] <=> ADP [cytosol] + 2 Phosphate [cytosol] + H+ [cytosol]
   Genes: PFLCHA0_RS30295 and PFLCHA0_RS30300 and PFLCHA0_RS30305 and PFLCHA0_RS30310

5. zinc transport via ABC system, EC 3.A.1.15.-, 7.2.2.s
   H2O [cytosol] + ATP [cytosol] + Zn2+ [extracellular space] => ADP [cytosol] + Phosphate [cytosol] + Zn2+ [cytosol] + H+ [cytosol]
   Genes: PFLCHA0_RS00390 and PFLCHA0_RS00405 and PFLCHA0_RS30615 and PFLCHA0_RS30610 and PFLCHA0_RS30605 and PFLCHA0_RS00395

6. K(+)-importing ATPase, EC 3.6.3.10, 3.6.3.12, 7.2.2.d
   H2O [cytosol] + ATP [cytosol] + K+ [extracellular space] => ADP [cytosol] + Phosphate [cytosol] + H+ [cytosol] + K+ [cytosol]
   Genes: (PFLCHA0_RS21810 and PFLCHA0_RS23195) or (PFLCHA0_RS23205 and PFLCHA0_RS21815) or (PFLCHA0_RS23200 and PFLCHA0_RS21805)

7. FMN-dependent monooxygenase (taurine), EC 1.14.14.5
   O2 + Taurine + FMNH2 => H2O + FMN + H+ + Sulfite + Aminoacetaldehyde  (cytosol)
   Genes: PFLCHA0_RS15985 and PFLCHA0_RS14820 and PFLCHA0_RS29375 and PFLCHA0_RS21080 and PFLCHA0_RS15955 and PFLCHA0_RS14835

8. sulfate-transporting ATPase, EC 3.6.3.25
   H2O [cytosol] + ATP [cytosol] + Sulfate [extracellular space] => ADP [cytosol] + Phosphate [cytosol] + Sulfate [cytosol] + H+ [cytosol]
   Genes: PFLCHA0_RS01005 and PFLCHA0_RS08640 and PFLCHA0_RS00990 and PFLCHA0_RS00995 and PFLCHA0_RS01000

9. ATP phosphohydrolase (ferric-ion-transporting), EC 3.6.3.30, 7.2.2.e
   H2O [cytosol] + ATP [cytosol] + fe3 [extracellular space] => ADP [cytosol] + Phosphate [cytosol] + H+ [cytosol] + fe3 [cytosol]

10. Mercury (Hg+2) ABC transporter
   H2O [cytosol] + ATP [cytosol] + Hg2+ [cytosol] => ADP [cytosol] + Phosphate [cytosol] + H+ [cytosol] + Hg2+ [extracellular space]
   Genes: PFLCHA0_RS03595 and PFLCHA0_RS29155

11. FMNH2-dependent monooxygenase (ethanesulfonate)
   O2 + FMNH2 + ethanesulfonate => H2O + FMN + H+ + Acetaldehyde + Sulfite  (cytosol)
   Genes: PFLCHA0_RS15985 and PFLCHA0_RS14820 and PFLCHA0_RS29375 and PFLCHA0_RS21080 and PFLCHA0_RS15955 and PFLCHA0_RS14835

12. thiosulfate transport via ABC system, EC 3.6.3.25, 7.3.2.d
   H2O [cytosol] + ATP [cytosol] + H2S2O3 [extracellular space] => ADP [cytosol] + Phosphate [cytosol] + H+ [cytosol] + H2S2O3 [cytosol]
   Genes: (PFLCHA0_RS00990 and PFLCHA0_RS08640) or PFLCHA0_RS01005

13. FMNH2-dependent monooxygenase, EC 1.14.14.5
   O2 + FMNH2 + Isethionate => H2O + FMN + H+ + Sulfite + Glycolaldehyde  (cytosol)
   Genes: PFLCHA0_RS15985 and PFLCHA0_RS14820 and PFLCHA0_RS29375 and PFLCHA0_RS21080 and PFLCHA0_RS15955 and PFLCHA0_RS14835

Subsystem: Inorganic Ion Transport and Metabolism